Propanoate metabolism - Haemophilus influenzae CGSHiCZ412602
KEGG pathway hia00640
Organism: Haemophilus influenzae CGSHiCZ412602 (Prokaryotes > Bacteria > other Gammaproteobacteria > Haemophilus)
The steps and any description are KEGG's general ones. This genome's genes are matched to them by orthology.
Class: Metabolism > Carbohydrate metabolism

## Reactions
Propanoyl phosphate <=> Propanoyl-CoA. Propanoyl-CoA + Orthophosphate <=> Propanoyl phosphate + CoA (R00921, EC 2.3.1.8). Catalysed by phosphate acetyltransferase: H733_1252.
2-Oxobutanoate <=> Propanoyl-CoA. 2-Oxobutanoate + CoA <=> Propanoyl-CoA + Formate (R06987, EC 2.3.1.54). Catalysed by formate C-acetyltransferase: H733_0064.
Enzyme N6-(dihydrolipoyl)lysine => Enzyme N6-(lipoyl)lysine. Enzyme N6-(dihydrolipoyl)lysine + NAD+ <=> Enzyme N6-(lipoyl)lysine + NADH + H+ (R07618, EC 1.8.1.4). Catalysed by dihydrolipoyl dehydrogenase: H733_0850.
Propanoate <=> Propanoyl phosphate. ATP + Propanoate <=> ADP + Propanoyl phosphate (R01353, EC 2.7.2.1). Catalysed by acetate kinase: H733_1251.
Acetyl-CoA => Malonyl-CoA. ATP + Acetyl-CoA + HCO3- <=> ADP + Orthophosphate + Malonyl-CoA (R00742, EC 6.4.1.2). Catalysed by acetyl-CoA carboxylase, biotin carboxylase subunit: H733_1466; acetyl-CoA carboxylase carboxyl transferase subunit alpha: H733_0300; acetyl-CoA carboxylase carboxyl transferase subunit beta: H733_0876; acetyl-CoA carboxylase biotin carboxyl carrier protein: H733_1467.
Succinate <=> Succinyl-CoA. ATP + Succinate + CoA <=> ADP + Orthophosphate + Succinyl-CoA (R00405, EC 6.2.1.5). Catalysed by succinyl-CoA synthetase alpha subunit: H733_1258; succinyl-CoA synthetase beta subunit: H733_1259.
Glycerone phosphate => Methylglyoxal. Glycerone phosphate <=> Methylglyoxal + Orthophosphate (R01016, EC 4.2.3.3). Catalysed by methylglyoxal synthase: H733_0853.
